Tryptophan metabolism in Pseudomonas putida B001
Subsystem of AGORA2 Pseudomonas putida B001, a genome-scale metabolic model of Pseudomonas putida B001, version 2.01. It holds 10 reactions and 16 genes.
Reactions are grouped by the subsystem they have in other AGORA2 strains.

1. Acetyl Coenzyme A C-Acetyltransferase (ACACT1r), EC 2.3.1.9
   2 Acetyl-CoA ⇌ Acetoacetyl-CoA + CoA  (cytoplasm)
   Genes: PPB1_RS26785 or PPB1_RS27235 or PPB1_RS00365 or PPB1_RS27235 or PPB1_RS26785 or PPB1_RS19800 or PPB1_RS00365

2. anthranilate synthase (ANS), EC 4.1.3.27
   chorismate + L-glutamine → anthranilate + L-glutamate + H+ + Pyruvate  (cytoplasm)
   Genes: 1048261.3.2061_1.peg or 1048261.3.2063_2.peg

3. anthranilate phosphoribosyltransferase (ANPRT), EC 2.4.2.18
   anthranilate + 5-Phospho-alpha-D-ribose 1-diphosphate → Diphosphate + N-(5-Phospho-D-ribosyl)anthranilate  (cytoplasm)
   Genes: 1048261.3.2064_5.peg

4. phosphoribosylanthranilate isomerase (PRAI), EC 5.3.1.24
   N-(5-Phospho-D-ribosyl)anthranilate ⇌ 1-(2-Carboxyphenylamino)-1-deoxy-D-ribulose 5-phosphate  (cytoplasm)
   Genes: 1048261.3.926_6.peg

5. indole-3-glycerol-phosphate synthase (IGPS), EC 4.1.1.48
   1-(2-Carboxyphenylamino)-1-deoxy-D-ribulose 5-phosphate + H+ → C-(3-Indolyl)-glycerol 3-phosphate + CO2 + H2O  (cytoplasm)
   Genes: 1048261.3.2065_9.peg

6. tryptophan synthase (indoleglycerol phosphate) (TRPS1), EC 4.2.1.20
   C-(3-Indolyl)-glycerol 3-phosphate + L-serine → Glyceraldehyde 3-phosphate + H2O + L-tryptophan  (cytoplasm)
   Genes: 1048261.3.2728_10.peg or 1048261.3.2729_11.peg

7. (1S,2R)-1-C-(indol-3-yl)glycerol 3-phosphate (TRPS3r), EC 4.2.1.20
   C-(3-Indolyl)-glycerol 3-phosphate ⇌ Glyceraldehyde 3-phosphate + Indole  (cytoplasm)
   Genes: PPB1_RS13990 and PPB1_RS13995

8. tryptophan synthase (indole) (TRPS2), EC 4.2.1.122, 4.2.1.20
   Indole + L-serine → H2O + L-tryptophan  (cytoplasm)
   Genes: PPB1_RS13995 and PPB1_RS13990

9. L-Tryptophan Decarboxy-Lyase (LTDCL), EC 4.1.1.28
   H+ + L-tryptophan → CO2 + Tryptamine  (cytoplasm)
   Genes: PPB1_RS12075

10. anthranilate synthase 2 (ANS2), EC 4.1.3.27
   chorismate + Ammonium → anthranilate + H2O + H+ + Pyruvate  (cytoplasm)
   Genes: PPB1_RS10505 and PPB1_RS10515